Cardiolipin Biosynthesis CL(i-12:0/i-13:0/i-24:0/25:0) (SMP0495953)

Organism: Mus musculus
Category: Metabolite Pathway / Metabolic

Description
Cardiolipin (CL) is an important component of the inner mitochondrial membrane where it constitutes about 20% of the total lipid composition. It is essential for the optimal function of numerous enzymes that are involved in mitochondrial energy metabolism (Wikipedia). Cardiolipin biosynthesis occurs mainly in the mitochondria, but there also exists an alternative synthesis route for CDP-diacylglycerol that takes place in the endoplasmic reticulum. This second route may supplement this pathway. All membrane-localized enzymes are coloured dark green in the image. First, dihydroxyacetone phosphate (or glycerone phosphate) from glycolysis is used by the cytosolic enzyme glycerol-3-phosphate dehydrogenase [NAD(+)] to synthesize sn-glycerol 3-phosphate. Second, the mitochondrial outer membrane enzyme glycerol-3-phosphate acyltransferase esterifies an acyl-group to the sn-1 position of sn-glycerol 3-phosphate to form 1-acyl-sn-glycerol 3-phosphate (lysophosphatidic acid or LPA). Third, the enzyme 1-acyl-sn-glycerol-3-phosphate acyltransferase converts LPA into phosphatidic acid (PA or 1,2-diacyl-sn-glycerol 3-phosphate) by esterifying an acyl-group to the sn-2 position of the glycerol backbone. PA is then transferred to the inner mitochondrial membrane to continue cardiolipin synthesis. Fourth, magnesium-dependent phosphatidate cytidylyltransferase catalyzes the conversion of PA into CDP-diacylglycerol. Fifth, CDP-diacylglycerol--glycerol-3-phosphate 3-phosphatidyltransferase synthesizes phosphatidylglycerophosphate (PGP). Sixth, phosphatidylglycerophosphatase and protein-tyrosine phosphatase dephosphorylates PGP to form phosphatidylglycerol (PG). Last, cardiolipin synthase catalyzes the synthesis of cardiolipin by transferring a phosphatidyl group from a second CDP-diacylglycerol to PG. It requires a divalent metal cation cofactor.

Reactions among these elements
1. Dihydroxyacetone phosphate + NADH => Glycerol 3-phosphate + NAD; catalysed by Glycerol-3-phosphate dehydrogenase [NAD(+)], cytoplasmic (Gpd1)
2. Isododecanoyl-CoA + Glycerol 3-phosphate => Coenzyme A + LysoPA(i-12:0/0:0); catalysed by Glycerol-3-phosphate acyltransferase
3. LysoPA(i-12:0/0:0) + Isotridecanoyl-CoA => PA(i-12:0/i-13:0) + Coenzyme A; catalysed by 1-Acyl-sn-glycerol-3-phosphate acyltransferase epsilon
4. Cytidine triphosphate + PA(i-12:0/i-13:0) => Pyrophosphate + CDP-DG(i-12:0/i-13:0); catalysed by Phosphatidate cytidylyltransferase 2
5. CDP-DG(i-12:0/i-13:0) + Glycerol 3-phosphate => PGP(i-12:0/i-13:0) + Cytidine monophosphate; catalysed by CDP-diacylglycerol--glycerol-3-phosphate 3-phosphatidyltransferase, mitochondrial

Proteins
Glycerol-3-phosphate dehydrogenase [NAD(+)], cytoplasmic (Gpd1, P13707); Glycerol-3-phosphate dehydrogenase [NAD(+)], cytoplasmic (Gpd1, Q5DTS5); 1-Acyl-sn-glycerol-3-phosphate acyltransferase epsilon (Agpat5, Q9D1E8); 1-acyl-sn-glycerol-3-phosphate acyltransferase epsilon (Agpat5, Q8CGN6); Phosphatidate cytidylyltransferase 2 (Cds2, Q99L43); Phosphatidate cytidylyltransferase 2 (Cds2, Q6NSU1); CDP-diacylglycerol--glycerol-3-phosphate 3-phosphatidyltransferase, mitochondrial (Pgs1, Q8BHF7); CDP-diacylglycerol--glycerol-3-phosphate 3-phosphatidyltransferase, mitochondrial (Pgs1, Q8R4R7); Phosphatidylglycerophosphatase and protein-tyrosine phosphatase 1 (Ptpmt1, Q66GT5); Phosphatidylglycerophosphatase and protein-tyrosine phosphatase 1 (Ptpmt1, Q9D622); Glycerol-3-phosphate acyltransferase; Cardiolipin synthase

Genes in the diagram
Gpam, Crls1

Metabolites
CDP-DG(i-12:0/i-13:0); Coenzyme A; Cytidine monophosphate; Cytidine triphosphate; Dihydroxyacetone phosphate; Glycerol 3-phosphate; Hydrogen Ion; Isododecanoyl-CoA; Isotridecanoyl-CoA; LysoPA(i-12:0/0:0); NAD; NADH; PA(i-12:0/i-13:0); PG(16:0/16:0); PGP(i-12:0/i-13:0); Phosphate; Pyrophosphate; Water

References
PMID 3027100, PMID 3755721, PMID 3015943, PMID 1721057, PMID 16682971, PMID 16141072